A KEGG organism pathway
Organism: Rickettsiales endosymbiont of Stachyamoeba lipophora (Prokaryotes > Bacteria > Alphaproteobacteria > unclassified Rickettsiales) (part 2 of 4)
The steps and any description are KEGG's general ones. This genome's genes are matched to them by orthology.

Reaction sequence 12
Step 4: [Glycine cleavage system H]-N6-octanoyl-L-lysine <=> Dihydrolipoylprotein. [Glycine cleavage system H]-N6-octanoyl-L-lysine + [Fe-S] cluster scaffold protein carrying a [4Fe-4S]2+ cluster + 2 S-Adenosyl-L-methionine + 2 Reduced [2Fe-2S] ferredoxin + 8 H+ <=> Dihydrolipoylprotein + [Fe-S] cluster scaffold protein + 2 Hydrogen sulfide + 4 Fe2+ + 2 L-Methionine + 2 5'-Deoxyadenosine + 2 Oxidized [2Fe-2S] ferredoxin (R12424, EC 2.8.1.8). Catalysed by lipoyl synthase: lipA.

Reaction sequence 13
Step 1: Sedoheptulose 7-phosphate <=> D-glycero-alpha-D-manno-Heptose 7-phosphate (R09769, EC 5.3.1.28). Catalysed by D-sedoheptulose 7-phosphate isomerase: EF513_03805.
Step 2: D-glycero-alpha-D-manno-Heptose 7-phosphate <=> D-glycero-alpha-D-manno-Heptose 1,7-bisphosphate. D-glycero-alpha-D-manno-Heptose 7-phosphate + ATP <=> D-glycero-alpha-D-manno-Heptose 1,7-bisphosphate + ADP (R09770, EC 2.7.1.168). Catalysed by D-glycero-alpha-D-manno-heptose-7-phosphate kinase: EF513_03810.
Step 3: D-glycero-alpha-D-manno-Heptose 1,7-bisphosphate <=> D-glycero-alpha-D-manno-Heptose 1-phosphate. D-glycero-alpha-D-manno-Heptose 1,7-bisphosphate + H2O <=> D-glycero-alpha-D-manno-Heptose 1-phosphate + Orthophosphate (R09771, EC 3.1.3.83). Catalysed by D-glycero-D-manno-heptose 1,7-bisphosphate phosphatase: EF513_03795.
Step 4: D-glycero-alpha-D-manno-Heptose 1-phosphate <=> GDP-D-glycero-alpha-D-manno-heptose. D-glycero-alpha-D-manno-Heptose 1-phosphate + GTP <=> GDP-D-glycero-alpha-D-manno-heptose + Diphosphate (R09772, EC 2.7.7.71). Catalysed by D-glycero-alpha-D-manno-heptose 1-phosphate guanylyltransferase: EF513_03800.

Reaction sequence 14
Step 1: Phosphatidate <=> CDP-diacylglycerol. CTP + Phosphatidate <=> Diphosphate + CDP-diacylglycerol (R01799, EC 2.7.7.41). Catalysed by phosphatidate cytidylyltransferase: EF513_00685.
Step 2: CDP-diacylglycerol <=> Phosphatidylserine. CDP-diacylglycerol + L-Serine <=> CMP + Phosphatidylserine (R01800, EC 2.7.8.8). Catalysed by CDP-diacylglycerol---serine O-phosphatidyltransferase: pssA (EF513_02215).
Step 3: Phosphatidylserine <=> Phosphatidylethanolamine. Phosphatidylserine <=> Phosphatidylethanolamine + CO2 (R02055, EC 4.1.1.65). Catalysed by phosphatidylserine decarboxylase: EF513_02220.

Reaction sequence 15
Step 1: L-Glutamate <=> gamma-L-Glutamyl-L-cysteine. ATP + L-Glutamate + L-Cysteine <=> ADP + Orthophosphate + gamma-L-Glutamyl-L-cysteine (R00894, EC 6.3.2.2). Catalysed by glutamate---cysteine ligase: gshA (EF513_03040).
Step 2: gamma-L-Glutamyl-L-cysteine <=> Glutathione. ATP + gamma-L-Glutamyl-L-cysteine + Glycine <=> ADP + Orthophosphate + Glutathione (R00497, EC 6.3.2.3). Catalysed by glutathione synthase: EF513_05855.

Reaction sequence 16
Step 1: (S)-Malate <=> Pyruvate + CO2. (S)-Malate + NADP+ <=> Pyruvate + CO2 + NADPH + H+ (R00216, EC 1.1.1.40). Catalysed by malate dehydrogenase (oxaloacetate-decarboxylating)(NADP+): EF513_05465.
Step 2: Pyruvate <=> Phosphoenolpyruvate. ATP + Pyruvate + Orthophosphate <=> AMP + Phosphoenolpyruvate + Diphosphate (R00206, EC 2.7.9.1). Catalysed by pyruvate, orthophosphate dikinase: EF513_02360.

Reaction sequence 17
Step 1: UDP-glucose <=> UDP-glucuronate. UDP-glucose + H2O + 2 NAD+ <=> UDP-glucuronate + 2 NADH + 2 H+ (R00286, EC 1.1.1.22). Catalysed by UDPglucose 6-dehydrogenase: EF513_02380.
Step 2: UDP-glucuronate <=> UDP-D-galacturonate (R01385, EC 5.1.3.6). Catalysed by UDP-glucuronate 4-epimerase: EF513_02195.

Reaction sequence 18 (genes listed for only part of it)
Step 1: CO2 + D-Ribulose 1,5-bisphosphate <=> 3-Phospho-D-glycerate. Reaction R00024. No gene is listed for this step.
Step 2: 3-Phospho-D-glycerate <=> 3-Phospho-D-glyceroyl phosphate. ATP + 3-Phospho-D-glycerate <=> ADP + 3-Phospho-D-glyceroyl phosphate (R01512, EC 2.7.2.3). Catalysed by phosphoglycerate kinase: EF513_01465.
Step 3: 3-Phospho-D-glyceroyl phosphate <=> D-Glyceraldehyde 3-phosphate. D-Glyceraldehyde 3-phosphate + Orthophosphate + NAD+ <=> 3-Phospho-D-glyceroyl phosphate + NADH + H+ (R01061, EC 1.2.1.12). Catalysed by glyceraldehyde 3-phosphate dehydrogenase (phosphorylating): gap (EF513_01460).
Step 4: D-Glyceraldehyde 3-phosphate <=> Glycerone phosphate (R01015, EC 5.3.1.1). Catalysed by triosephosphate isomerase (TIM): EF513_02765.
Step 5: D-Glyceraldehyde 3-phosphate + Glycerone phosphate <=> D-Fructose 1,6-bisphosphate. D-Fructose 1,6-bisphosphate <=> Glycerone phosphate + D-Glyceraldehyde 3-phosphate (R01068, EC 4.1.2.13). Catalysed by fructose-bisphosphate aldolase, class I: EF513_06520.
Step 6: D-Fructose 1,6-bisphosphate <=> D-Fructose 6-phosphate. D-Fructose 1,6-bisphosphate + H2O <=> D-Fructose 6-phosphate + Orthophosphate (R00762, EC 3.1.3.11). Catalysed by fructose-1,6-bisphosphatase II / sedoheptulose-1,7-bisphosphatase: glpX (EF513_02685).
Step 7: D-Fructose 6-phosphate + D-Glyceraldehyde 3-phosphate <=> D-Erythrose 4-phosphate + D-Xylulose 5-phosphate. Reaction R01067 (tkt), as in step 1 of reaction sequence 9.
Step 8: D-Erythrose 4-phosphate + Glycerone phosphate <=> Sedoheptulose 1,7-bisphosphate. Sedoheptulose 1,7-bisphosphate <=> Glycerone phosphate + D-Erythrose 4-phosphate (R01829, EC 4.1.2.13). Catalysed by fructose-bisphosphate aldolase, class I: EF513_06520.
Step 9: From the product of step 7: D-Erythrose 4-phosphate + D-Fructose 6-phosphate <=> Sedoheptulose 7-phosphate + D-Glyceraldehyde 3-phosphate. Reaction R08575 (fsa), as in step 2 of reaction sequence 9.
Step 10: From the product of step 8: Sedoheptulose 1,7-bisphosphate <=> Sedoheptulose 7-phosphate. Sedoheptulose 1,7-bisphosphate + H2O <=> Sedoheptulose 7-phosphate + Orthophosphate (R01845, EC 3.1.3.11, 3.1.3.37). Catalysed by fructose-1,6-bisphosphatase II / sedoheptulose-1,7-bisphosphatase: glpX.
Step 11: Sedoheptulose 7-phosphate + D-Glyceraldehyde 3-phosphate <=> D-Ribose 5-phosphate + D-Xylulose 5-phosphate. Reaction R01641 (tkt), as in step 3 of reaction sequence 9.
Step 12: D-Ribose 5-phosphate <=> D-Ribulose 5-phosphate. Reaction R01056 (EF513_04570), as in step 5 of reaction sequence 9.
Step 13: From the product of step 11: D-Xylulose 5-phosphate <=> D-Ribulose 5-phosphate. Reaction R01529 (EF513_00490), as in step 4 of reaction sequence 9.
Step 14: D-Ribulose 5-phosphate <=> D-Ribulose 1,5-bisphosphate. Reaction R01523. No gene is listed for this step.

Reaction sequence 19 (genes listed for only part of it)
Step 1: GTP <=> Formamidopyrimidine nucleoside triphosphate. Reaction R00428 (folE), as in step 1 of reaction sequence 5.
Step 2: Formamidopyrimidine nucleoside triphosphate <=> 2,5-Diaminopyrimidine nucleoside triphosphate. Reaction R05046 (folE), as in step 2 of reaction sequence 5.
Step 3: 2,5-Diaminopyrimidine nucleoside triphosphate <=> 2,5-Diamino-6-(5'-triphosphoryl-3',4'-trihydroxy-2'-oxopentyl)-amino-4-oxopyrimidine. Reaction R05048 (folE), as in step 3 of reaction sequence 5.
Step 4: 2,5-Diamino-6-(5'-triphosphoryl-3',4'-trihydroxy-2'-oxopentyl)-amino-4-oxopyrimidine <=> 7,8-Dihydroneopterin 3'-triphosphate. Reaction R04639 (folE), as in step 4 of reaction sequence 5.
Step 5: 7,8-Dihydroneopterin 3'-triphosphate <=> Dihydroneopterin phosphate. Reaction R04638. No gene is listed for this step.
Step 6: Dihydroneopterin phosphate <=> 7,8-Dihydroneopterin. Reaction R04621. No gene is listed for this step.
Step 7: 7,8-Dihydroneopterin <=> 6-(Hydroxymethyl)-7,8-dihydropterin. 7,8-Dihydroneopterin <=> Glycolaldehyde + 6-(Hydroxymethyl)-7,8-dihydropterin (R03504, EC 4.1.2.25). Catalysed by 7,8-dihydroneopterin aldolase/epimerase/oxygenase: EF513_06660.
Step 8: 6-(Hydroxymethyl)-7,8-dihydropterin <=> 6-Hydroxymethyl-7,8-dihydropterin diphosphate. ATP + 6-(Hydroxymethyl)-7,8-dihydropterin <=> AMP + 6-Hydroxymethyl-7,8-dihydropterin diphosphate (R03503, EC 2.7.6.3). Catalysed by 2-amino-4-hydroxy-6-hydroxymethyldihydropteridine diphosphokinase: folK (EF513_06655).
Step 9: From the product of step 7: 6-(Hydroxymethyl)-7,8-dihydropterin <=> Dihydropteroate. 6-(Hydroxymethyl)-7,8-dihydropterin + 4-Aminobenzoate <=> Dihydropteroate + H2O (R03066, EC 2.5.1.15). Catalysed by dihydropteroate synthase: folP (EF513_06650).
Step 10: From the product of step 8: 6-Hydroxymethyl-7,8-dihydropterin diphosphate <=> Dihydropteroate. 6-Hydroxymethyl-7,8-dihydropterin diphosphate + 4-Aminobenzoate <=> Diphosphate + Dihydropteroate (R03067, EC 2.5.1.15). Catalysed by dihydropteroate synthase: folP.
Step 11: Dihydropteroate <=> Dihydrofolate. ATP + Dihydropteroate + L-Glutamate <=> ADP + Orthophosphate + Dihydrofolate (R02237, EC 6.3.2.12, 6.3.2.17). Catalysed by dihydrofolate synthase / folylpolyglutamate synthase: EF513_01495.
Step 12: Dihydrofolate <=> Tetrahydrofolate. Reaction R00936 or R00939. No gene is listed for this step.

Reaction sequence 20 (genes listed for only part of it)
Step 1: UDP-N-acetyl-alpha-D-glucosamine <=> UDP-3-O-(3-hydroxytetradecanoyl)-N-acetylglucosamine. (3R)-3-Hydroxytetradecanoyl-[acyl-carrier protein] + UDP-N-acetyl-alpha-D-glucosamine <=> Acyl-carrier protein + UDP-3-O-(3-hydroxytetradecanoyl)-N-acetylglucosamine (R04567, EC 2.3.1.129). Catalysed by UDP-N-acetylglucosamine acyltransferase: EF513_04370.
Step 2: UDP-3-O-(3-hydroxytetradecanoyl)-N-acetylglucosamine <=> UDP-3-O-(3-hydroxytetradecanoyl)-D-glucosamine. UDP-3-O-(3-hydroxytetradecanoyl)-N-acetylglucosamine + H2O <=> UDP-3-O-(3-hydroxytetradecanoyl)-D-glucosamine + Acetate (R04587, EC 3.5.1.108). Catalysed by UDP-3-O-[3-hydroxymyristoyl] N-acetylglucosamine deacetylase: EF513_05675.
Step 3: UDP-3-O-(3-hydroxytetradecanoyl)-D-glucosamine <=> UDP-2,3-bis(3-hydroxytetradecanoyl)glucosamine. UDP-3-O-(3-hydroxytetradecanoyl)-D-glucosamine + (3R)-3-Hydroxytetradecanoyl-[acyl-carrier protein] <=> UDP-2,3-bis(3-hydroxytetradecanoyl)glucosamine + Acyl-carrier protein (R04550, EC 2.3.1.191). Catalysed by UDP-3-O-[3-hydroxymyristoyl] glucosamine N-acyltransferase: lpxD (EF513_04360).
Step 4: UDP-2,3-bis(3-hydroxytetradecanoyl)glucosamine <=> Lipid X. UDP-2,3-bis(3-hydroxytetradecanoyl)glucosamine + H2O <=> UMP + Lipid X (R04549, EC 3.6.1.54). Catalysed by UDP-2,3-diacylglucosamine hydrolase: EF513_04375.
Step 5: UDP-2,3-bis(3-hydroxytetradecanoyl)glucosamine + Lipid X <=> Lipid A disaccharide. UDP-2,3-bis(3-hydroxytetradecanoyl)glucosamine + Lipid X <=> UDP + Lipid A disaccharide (R04606, EC 2.4.1.182). Catalysed by lipid-A-disaccharide synthase: lpxB (EF513_07055).
Step 6: Lipid A disaccharide <=> 2,3,2'3'-Tetrakis(3-hydroxytetradecanoyl)-D-glucosaminyl-1,6-beta-D-glucosamine 1,4'-bisphosphate. ATP + Lipid A disaccharide <=> ADP + 2,3,2'3'-Tetrakis(3-hydroxytetradecanoyl)-D-glucosaminyl-1,6-beta-D-glucosamine 1,4'-bisphosphate (R04657, EC 2.7.1.130). Catalysed by tetraacyldisaccharide 4'-kinase: lpxK (EF513_02895).
Step 7: 2,3,2'3'-Tetrakis(3-hydroxytetradecanoyl)-D-glucosaminyl-1,6-beta-D-glucosamine 1,4'-bisphosphate <=> 3-Deoxy-D-manno-octulosonyl-lipid IV(A). 2,3,2'3'-Tetrakis(3-hydroxytetradecanoyl)-D-glucosaminyl-1,6-beta-D-glucosamine 1,4'-bisphosphate + CMP-3-deoxy-D-manno-octulosonate <=> 3-Deoxy-D-manno-octulosonyl-lipid IV(A) + CMP (R04658, EC 2.4.99.12). Catalysed by 3-deoxy-D-manno-octulosonic-acid transferase: EF513_02890.
Step 8: 3-Deoxy-D-manno-octulosonyl-lipid IV(A) <=> KDO2-lipid IVA. 3-Deoxy-D-manno-octulosonyl-lipid IV(A) + CMP-3-deoxy-D-manno-octulosonate <=> KDO2-lipid IVA + CMP (R05074, EC 2.4.99.13). Catalysed by 3-deoxy-D-manno-octulosonic-acid transferase: EF513_02890.
Step 9: KDO2-lipid IVA <=> Lauroyl-KDO2-lipid IV(A). Dodecanoyl-[acyl-carrier protein] + KDO2-lipid IVA <=> Lauroyl-KDO2-lipid IV(A) + Acyl-carrier protein (R05146, EC 2.3.1.241). Catalysed by Kdo2-lipid IVA lauroyltransferase/acyltransferase: EF513_06445.
Step 10: Lauroyl-KDO2-lipid IV(A) <=> KDO2-lipid A. Reaction R05075. No gene is listed for this step.

Reaction sequence 21 (genes listed for only part of it)
Step 1: GTP <=> 2,5-Diamino-6-(5-phospho-D-ribosylamino)pyrimidin-4(3H)-one. GTP + 4 H2O <=> Formate + 2,5-Diamino-6-(5-phospho-D-ribosylamino)pyrimidin-4(3H)-one + 2 Orthophosphate (R00425, EC 3.5.4.25). Catalysed by GTP cyclohydrolase II: EF513_00205; 3,4-dihydroxy 2-butanone 4-phosphate synthase / GTP cyclohydrolase II: ribB (EF513_05175).
Step 2: 2,5-Diamino-6-(5-phospho-D-ribosylamino)pyrimidin-4(3H)-one <=> 5-Amino-6-(5'-phosphoribosylamino)uracil. 2,5-Diamino-6-(5-phospho-D-ribosylamino)pyrimidin-4(3H)-one + H2O <=> 5-Amino-6-(5'-phosphoribosylamino)uracil + Ammonia (R03459, EC 3.5.4.26). Catalysed by diaminohydroxyphosphoribosylaminopyrimidine deaminase / 5-amino-6-(5-phosphoribosylamino)uracil reductase: ribD (EF513_06455).
Step 3: 5-Amino-6-(5'-phosphoribosylamino)uracil <=> 5-Amino-6-(5'-phospho-D-ribitylamino)uracil. 5-Amino-6-(5'-phospho-D-ribitylamino)uracil + NADP+ <=> 5-Amino-6-(5'-phosphoribosylamino)uracil + NADPH + H+ (R03458, EC 1.1.1.193). Catalysed by diaminohydroxyphosphoribosylaminopyrimidine deaminase / 5-amino-6-(5-phosphoribosylamino)uracil reductase: ribD.
Step 4: 5-Amino-6-(5'-phospho-D-ribitylamino)uracil <=> 5-Amino-6-(1-D-ribitylamino)uracil. Reaction R07280. No gene is listed for this step.
Step 5: New starting compound: D-Ribulose 5-phosphate <=> L-3,4-Dihydroxybutan-2-one 4-phosphate. D-Ribulose 5-phosphate <=> L-3,4-Dihydroxybutan-2-one 4-phosphate + Formate (R07281, EC 4.1.99.12). Catalysed by 3,4-dihydroxy 2-butanone 4-phosphate synthase / GTP cyclohydrolase II: ribB.
Step 6: 5-Amino-6-(1-D-ribitylamino)uracil + L-3,4-Dihydroxybutan-2-one 4-phosphate <=> 6,7-Dimethyl-8-(D-ribityl)lumazine. 5-Amino-6-(1-D-ribitylamino)uracil + L-3,4-Dihydroxybutan-2-one 4-phosphate <=> 6,7-Dimethyl-8-(D-ribityl)lumazine + 2 H2O + Orthophosphate (R04457, EC 2.5.1.78). Catalysed by 6,7-dimethyl-8-ribityllumazine synthase: ribH (EF513_05170).
Step 7: 6,7-Dimethyl-8-(D-ribityl)lumazine <=> Riboflavin. 2 6,7-Dimethyl-8-(D-ribityl)lumazine <=> Riboflavin + 5-Amino-6-(1-D-ribitylamino)uracil (R00066, EC 2.5.1.9). Catalysed by riboflavin synthase: EF513_00265.
Step 8: Riboflavin <=> FMN. ATP + Riboflavin <=> ADP + FMN (R00549, EC 2.7.1.26). Catalysed by riboflavin kinase / FMN adenylyltransferase: ribF (EF513_05635).
Step 9: FMN <=> FAD. ATP + FMN <=> Diphosphate + FAD (R00161, EC 2.7.7.2). Catalysed by riboflavin kinase / FMN adenylyltransferase: ribF.

Reaction sequence 22 (genes listed for only part of it)
Step 1: L-Aspartate <=> 4-Phospho-L-aspartate. ATP + L-Aspartate <=> ADP + 4-Phospho-L-aspartate (R00480, EC 2.7.2.4). Catalysed by aspartate kinase: EF513_05460.
Step 2: 4-Phospho-L-aspartate <=> L-Aspartate 4-semialdehyde. L-Aspartate 4-semialdehyde + Orthophosphate + NADP+ <=> 4-Phospho-L-aspartate + NADPH + H+ (R02291, EC 1.2.1.11). Catalysed by aspartate-semialdehyde dehydrogenase: EF513_04975.
Step 3: L-Aspartate 4-semialdehyde <=> (2S,4S)-4-Hydroxy-2,3,4,5-tetrahydrodipicolinate. L-Aspartate 4-semialdehyde + Pyruvate <=> (2S,4S)-4-Hydroxy-2,3,4,5-tetrahydrodipicolinate + H2O (R10147, EC 4.3.3.7). Catalysed by 4-hydroxy-tetrahydrodipicolinate synthase: EF513_03345.
Step 4: (2S,4S)-4-Hydroxy-2,3,4,5-tetrahydrodipicolinate <=> 2,3,4,5-Tetrahydrodipicolinate. 2,3,4,5-Tetrahydrodipicolinate + NAD+ + H2O <=> (2S,4S)-4-Hydroxy-2,3,4,5-tetrahydrodipicolinate + NADH + H+ (R04198, EC 1.17.1.8). Catalysed by 4-hydroxy-tetrahydrodipicolinate reductase: dapB (EF513_02200). Alternatively: 2,3,4,5-Tetrahydrodipicolinate + NADP+ + H2O <=> (2S,4S)-4-Hydroxy-2,3,4,5-tetrahydrodipicolinate + NADPH + H+ (R04199, EC 1.17.1.8). Catalysed by 4-hydroxy-tetrahydrodipicolinate reductase: dapB.
Step 5: 2,3,4,5-Tetrahydrodipicolinate <=> N-Succinyl-2-L-amino-6-oxoheptanedioate. Succinyl-CoA + 2,3,4,5-Tetrahydrodipicolinate + H2O <=> CoA + N-Succinyl-2-L-amino-6-oxoheptanedioate (R04365, EC 2.3.1.117). Catalysed by 2,3,4,5-tetrahydropyridine-2,6-dicarboxylate N-succinyltransferase: dapD (EF513_05495).
Step 6: N-Succinyl-2-L-amino-6-oxoheptanedioate <=> N-Succinyl-LL-2,6-diaminoheptanedioate. Reaction R04475. No gene is listed for this step.
Step 7: N-Succinyl-LL-2,6-diaminoheptanedioate <=> LL-2,6-Diaminoheptanedioate. N-Succinyl-LL-2,6-diaminoheptanedioate + H2O <=> Succinate + LL-2,6-Diaminoheptanedioate (R02734, EC 3.5.1.18). Catalysed by succinyl-diaminopimelate desuccinylase: EF513_05500.
Step 8: LL-2,6-Diaminoheptanedioate <=> meso-2,6-Diaminoheptanedioate (R02735, EC 5.1.1.7). Catalysed by diaminopimelate epimerase: dapF (EF513_02940).
Step 9: meso-2,6-Diaminoheptanedioate <=> L-Lysine. Reaction R00451. No gene is listed for this step.

Reaction sequence 23 (genes listed for only part of it)
Step 1: L-Glutamate <=> L-Glutamyl-tRNA(Glu). tRNA(Glu) + L-Glutamate + ATP <=> L-Glutamyl-tRNA(Glu) + Diphosphate + AMP (R05578, EC 6.1.1.17). Catalysed by glutamyl-tRNA synthetase: EF513_00100, EF513_00300.
Step 2: L-Glutamyl-tRNA(Glu) <=> (S)-4-Amino-5-oxopentanoate. Reaction R04109. No gene is listed for this step.
Step 3: (S)-4-Amino-5-oxopentanoate <=> 5-Aminolevulinate. Reaction R02272. No gene is listed for this step.
Step 4: 5-Aminolevulinate <=> Porphobilinogen. 2 5-Aminolevulinate <=> Porphobilinogen + 2 H2O (R00036, EC 4.2.1.24). Catalysed by porphobilinogen synthase: hemB (EF513_00275).
Step 5: Porphobilinogen <=> Hydroxymethylbilane. 4 Porphobilinogen + H2O <=> Hydroxymethylbilane + 4 Ammonia (R00084, EC 2.5.1.61). Catalysed by hydroxymethylbilane synthase: EF513_02540.
Step 6: Hydroxymethylbilane <=> Uroporphyrinogen III. Hydroxymethylbilane <=> Uroporphyrinogen III + H2O (R03165, EC 4.2.1.75). Catalysed by uroporphyrinogen-III synthase: EF513_02545.
Step 7: Uroporphyrinogen III <=> Coproporphyrinogen III. Uroporphyrinogen III <=> Coproporphyrinogen III + 4 CO2 (R03197, EC 4.1.1.37). Catalysed by uroporphyrinogen decarboxylase: EF513_03450.
Step 8: Coproporphyrinogen III <=> Protoporphyrinogen IX. Coproporphyrinogen III + Oxygen <=> Protoporphyrinogen IX + 2 CO2 + 2 H2O (R03220, EC 1.3.3.3). Catalysed by coproporphyrinogen III oxidase: EF513_00410.
Step 9: Protoporphyrinogen IX <=> Protoporphyrin. Protoporphyrinogen IX + 3 Acceptor <=> Protoporphyrin + 3 Reduced acceptor (R12605, EC 1.3.99.-). Catalysed by protoporphyrinogen IX oxidase: hemJ (EF513_03460).
Step 10: Protoporphyrin <=> Heme. Protoporphyrin + Fe2+ <=> Heme + 2 H+ (R00310, EC 4.98.1.1). Catalysed by protoporphyrin/coproporphyrin ferrochelatase: hemH (EF513_03455).

Reaction sequence 24 (genes listed for only part of it)
Step 1: D-Glyceraldehyde 3-phosphate + Pyruvate <=> 1-Deoxy-D-xylulose 5-phosphate. Pyruvate + D-Glyceraldehyde 3-phosphate <=> 1-Deoxy-D-xylulose 5-phosphate + CO2 (R05636, EC 2.2.1.7). Catalysed by 1-deoxy-D-xylulose-5-phosphate synthase: EF513_05680.
Step 2: 1-Deoxy-D-xylulose 5-phosphate <=> 2-C-Methyl-D-erythritol 4-phosphate. 2-C-Methyl-D-erythritol 4-phosphate + NADP+ <=> 1-Deoxy-D-xylulose 5-phosphate + NADPH + H+ (R05688, EC 1.1.1.267). Catalysed by 1-deoxy-D-xylulose-5-phosphate reductoisomerase: EF513_00695.
Step 3: 2-C-Methyl-D-erythritol 4-phosphate <=> 4-(Cytidine 5'-diphospho)-2-C-methyl-D-erythritol. 2-C-Methyl-D-erythritol 4-phosphate + CTP <=> 4-(Cytidine 5'-diphospho)-2-C-methyl-D-erythritol + Diphosphate (R05633, EC 2.7.7.60). Catalysed by 2-C-methyl-D-erythritol 4-phosphate cytidylyltransferase / 2-C-methyl-D-erythritol 2,4-cyclodiphosphate synthase: ispF (EF513_03780).
Step 4: 4-(Cytidine 5'-diphospho)-2-C-methyl-D-erythritol <=> 2-Phospho-4-(cytidine 5'-diphospho)-2-C-methyl-D-erythritol. 4-(Cytidine 5'-diphospho)-2-C-methyl-D-erythritol + ATP <=> 2-Phospho-4-(cytidine 5'-diphospho)-2-C-methyl-D-erythritol + ADP (R05634, EC 2.7.1.148). Catalysed by 4-diphosphocytidyl-2-C-methyl-D-erythritol kinase: EF513_00425.
Step 5: 2-Phospho-4-(cytidine 5'-diphospho)-2-C-methyl-D-erythritol <=> 2-C-Methyl-D-erythritol 2,4-cyclodiphosphate. 2-Phospho-4-(cytidine 5'-diphospho)-2-C-methyl-D-erythritol <=> 2-C-Methyl-D-erythritol 2,4-cyclodiphosphate + CMP (R05637, EC 4.6.1.12). Catalysed by 2-C-methyl-D-erythritol 4-phosphate cytidylyltransferase / 2-C-methyl-D-erythritol 2,4-cyclodiphosphate synthase: ispF.
Step 6: 2-C-Methyl-D-erythritol 2,4-cyclodiphosphate <=> 1-Hydroxy-2-methyl-2-butenyl 4-diphosphate. 2-C-Methyl-D-erythritol 2,4-cyclodiphosphate + 2 Reduced ferredoxin <=> 1-Hydroxy-2-methyl-2-butenyl 4-diphosphate + H2O + 2 Oxidized ferredoxin (R08689, EC 1.17.7.1). Catalysed by (E)-4-hydroxy-3-methylbut-2-enyl-diphosphate synthase: EF513_02325. Alternatively: 1-Hydroxy-2-methyl-2-butenyl 4-diphosphate + H2O + Oxidized flavodoxin <=> 2-C-Methyl-D-erythritol 2,4-cyclodiphosphate + Reduced flavodoxin (R10859, EC 1.17.7.3). Catalysed by (E)-4-hydroxy-3-methylbut-2-enyl-diphosphate synthase: EF513_02325.
Step 7: 1-Hydroxy-2-methyl-2-butenyl 4-diphosphate <=> Isopentenyl diphosphate. 1-Hydroxy-2-methyl-2-butenyl 4-diphosphate + 2 Reduced ferredoxin + 2 H+ <=> Isopentenyl diphosphate + 2 Oxidized ferredoxin + H2O (R05884, EC 1.17.7.4). Catalysed by 4-hydroxy-3-methylbut-2-en-1-yl diphosphate reductase: EF513_00855.
Step 8: Isopentenyl diphosphate <=> Dimethylallyl diphosphate. Reaction R01123. No gene is listed for this step.

Reaction sequence 25 (genes listed for only part of it)
Step 1: Oxaloacetate <=> Phosphoenolpyruvate. Reaction R00431 or R00726 or R00341. No gene is listed for this step.
Step 2: Phosphoenolpyruvate <=> 2-Phospho-D-glycerate. 2-Phospho-D-glycerate <=> Phosphoenolpyruvate + H2O (R00658, EC 4.2.1.11). Catalysed by enolase 1/2/3: EF513_05315.
Step 3: 2-Phospho-D-glycerate <=> 3-Phospho-D-glycerate (R01518, EC 5.4.2.12). Catalysed by 2,3-bisphosphoglycerate-independent phosphoglycerate mutase: EF513_07835.
Step 4: 3-Phospho-D-glycerate <=> 3-Phospho-D-glyceroyl phosphate. Reaction R01512 (EF513_01465), as in step 2 of reaction sequence 18.
Step 5: 3-Phospho-D-glyceroyl phosphate <=> D-Glyceraldehyde 3-phosphate. Reaction R01061 (gap), as in step 3 of reaction sequence 18.
Step 6: D-Glyceraldehyde 3-phosphate <=> Glycerone phosphate. Reaction R01015 (EF513_02765), as in step 4 of reaction sequence 18.
Step 7: Glycerone phosphate + D-Glyceraldehyde 3-phosphate <=> D-Fructose 1,6-bisphosphate. Reaction R01068 (EF513_06520), as in step 5 of reaction sequence 18.
Step 8: D-Fructose 1,6-bisphosphate <=> D-Fructose 6-phosphate. Reaction R00762 (glpX), as in step 6 of reaction sequence 18.

Reaction sequence 26 (genes listed for only part of it)
Step 1: beta-D-Glucose 6-phosphate <=> D-Glucono-1,5-lactone 6-phosphate. Reaction R02736 or R10907. No gene is listed for this step.
Step 2: D-Glucono-1,5-lactone 6-phosphate <=> 6-Phospho-D-gluconate. Reaction R02035. No gene is listed for this step.
Step 3: 6-Phospho-D-gluconate <=> D-Ribulose 5-phosphate. Reaction R01528 or R10221. No gene is listed for this step.
Step 4: D-Ribulose 5-phosphate <=> D-Xylulose 5-phosphate. Reaction R01529 (EF513_00490), as in step 4 of reaction sequence 9.
Step 5: From the product of step 3: D-Ribulose 5-phosphate <=> D-Ribose 5-phosphate. Reaction R01056 (EF513_04570), as in step 5 of reaction sequence 9.
Step 6: D-Ribose 5-phosphate + D-Xylulose 5-phosphate <=> Sedoheptulose 7-phosphate + D-Glyceraldehyde 3-phosphate. Reaction R01641 (tkt), as in step 3 of reaction sequence 9.
Step 7: Sedoheptulose 7-phosphate + D-Glyceraldehyde 3-phosphate <=> D-Erythrose 4-phosphate + D-Fructose 6-phosphate. Reaction R08575 (fsa), as in step 2 of reaction sequence 9.
Step 8: D-Erythrose 4-phosphate + D-Xylulose 5-phosphate <=> D-Fructose 6-phosphate + D-Glyceraldehyde 3-phosphate. Reaction R01067 (tkt), as in step 1 of reaction sequence 9.
Step 9: D-Fructose 6-phosphate <=> alpha-D-Glucose 6-phosphate. alpha-D-Glucose 6-phosphate <=> D-Fructose 6-phosphate (R13199, EC 5.3.1.9). Catalysed by glucose-6-phosphate isomerase: EF513_02625.
Step 10: alpha-D-Glucose 6-phosphate <=> beta-D-Glucose 6-phosphate (R02739, EC 5.3.1.9). Catalysed by glucose-6-phosphate isomerase: EF513_02625.

Reaction sequence 27 (genes listed for only part of it)
Step 1: Phosphoenolpyruvate + D-Erythrose 4-phosphate <=> 2-Dehydro-3-deoxy-D-arabino-heptonate 7-phosphate. Phosphoenolpyruvate + D-Erythrose 4-phosphate + H2O <=> 2-Dehydro-3-deoxy-D-arabino-heptonate 7-phosphate + Orthophosphate (R01826, EC 2.5.1.54). Catalysed by 3-deoxy-7-phosphoheptulonate synthase: EF513_05615.
Step 2: 2-Dehydro-3-deoxy-D-arabino-heptonate 7-phosphate <=> 3-Dehydroquinate. 2-Dehydro-3-deoxy-D-arabino-heptonate 7-phosphate <=> 3-Dehydroquinate + Orthophosphate (R03083, EC 4.2.3.4). Catalysed by 3-dehydroquinate synthase: EF513_03520.
Step 3: 3-Dehydroquinate <=> 3-Dehydroshikimate. 3-Dehydroquinate <=> 3-Dehydroshikimate + H2O (R03084, EC 4.2.1.10). Catalysed by 3-dehydroquinate dehydratase II: aroQ (EF513_01365).
Step 4: 3-Dehydroshikimate <=> Shikimate. Reaction R02413. No gene is listed for this step.
Step 5: Shikimate <=> Shikimate 3-phosphate. ATP + Shikimate <=> ADP + Shikimate 3-phosphate (R02412, EC 2.7.1.71). Catalysed by shikimate kinase: EF513_03525.
Step 6: Shikimate 3-phosphate <=> 5-O-(1-Carboxyvinyl)-3-phosphoshikimate. Phosphoenolpyruvate + Shikimate 3-phosphate <=> Orthophosphate + 5-O-(1-Carboxyvinyl)-3-phosphoshikimate (R03460, EC 2.5.1.19). Catalysed by 3-phosphoshikimate 1-carboxyvinyltransferase: EF513_04785.
Step 7: 5-O-(1-Carboxyvinyl)-3-phosphoshikimate <=> Chorismate. 5-O-(1-Carboxyvinyl)-3-phosphoshikimate <=> Chorismate + Orthophosphate (R01714, EC 4.2.3.5). Catalysed by chorismate synthase: EF513_06610.

Reaction sequence 28
Step 1: L-Glutamine <=> Carbamoyl phosphate. 2 ATP + L-Glutamine + HCO3- + H2O <=> 2 ADP + Orthophosphate + L-Glutamate + Carbamoyl phosphate (R00575, EC 6.3.5.5). Catalysed by carbamoyl-phosphate synthase large subunit: EF513_07070; carbamoyl-phosphate synthase small subunit: EF513_07075.
Step 2: Carbamoyl phosphate <=> N-Carbamoyl-L-aspartate. Carbamoyl phosphate + L-Aspartate <=> Orthophosphate + N-Carbamoyl-L-aspartate (R01397, EC 2.1.3.2). Catalysed by aspartate carbamoyltransferase catalytic subunit: EF513_01005.
Step 3: N-Carbamoyl-L-aspartate <=> (S)-Dihydroorotate. (S)-Dihydroorotate + H2O <=> N-Carbamoyl-L-aspartate (R01993, EC 3.5.2.3). Catalysed by dihydroorotase: EF513_01010.
Step 4: (S)-Dihydroorotate <=> Orotate. (S)-Dihydroorotate + Quinone <=> Orotate + Hydroquinone (R01868, EC 1.3.5.2). Catalysed by dihydroorotate dehydrogenase: EF513_07110.
Step 5: Orotate + 5-Phospho-alpha-D-ribose 1-diphosphate <=> Orotidine 5'-phosphate. Orotidine 5'-phosphate + Diphosphate <=> Orotate + 5-Phospho-alpha-D-ribose 1-diphosphate (R01870, EC 2.4.2.10). Catalysed by orotate phosphoribosyltransferase: EF513_07180.

Name of this pathway: Metabolic pathways - Rickettsiales endosymbiont of Stachyamoeba lipophora
KEGG pathway ren01100
